Streptomycin biosynthesis in Kluyveromyces marxianus
Subsystem of The Consensus Genome-Scale Metabolic Model of Kluyveromyces marxianus (LabFisUFV/KmarxianusEthanol), a genome-scale metabolic model of Kluyveromyces marxianus. It holds 7 reactions and 4 genes.

1. ATP:D-glucose 6-phosphotransferase, EC 2.7.1.1, 2.7.1.2
   ATP + D-glucose + H+ + 0.481471 prot_W0T3P9 → ADP + D-glucose 6-phosphate  (cytoplasm)
   Genes: GLK1 [KLMA_10051]

2. 1D-myo-inositol-3-phosphate lyase (isomerizing), EC 5.5.1.4
   D-glucose 6-phosphate + 2.77124 prot_W0TBW7 → 2 H+ + 1D-myo-inositol 3-phosphate  (cytoplasm)
   Genes: INO1 [KLMA_50488]

3. 1D-myo-inositol-3-phosphate lyase (isomerizing) (reversible), EC 5.5.1.4
   2 H+ + 1D-myo-inositol 3-phosphate + 2.09875 prot_W0TBW7 → D-glucose 6-phosphate  (cytoplasm)
   Genes: INO1 [KLMA_50488]

4. alpha-D-glucose 1,6-phosphomutase (reversible), EC 5.4.2.2, 5.4.2.5
   D-glucose 6-phosphate + 0.184546 prot_W0TBD3 → D-glucose 1-phosphate + 2 H+  (cytoplasm)
   Genes: PGM2 [KLMA_30099]

5. alpha-D-glucose 1,6-phosphomutase, EC 5.4.2.2, 5.4.2.5
   D-glucose 1-phosphate + 2 H+ + 1.51807 prot_W0TBD3 → D-glucose 6-phosphate  (cytoplasm)
   Genes: PGM2 [KLMA_30099]

6. alpha-D-glucose 1,6-phosphomutase (reversible), EC 5.4.2.2, 5.4.2.5
   D-glucose 6-phosphate + 2.07803 prot_W0TFF9 → D-glucose 1-phosphate + 2 H+  (cytoplasm)
   Genes: PGM3 [KLMA_80051]

7. alpha-D-glucose 1,6-phosphomutase, EC 5.4.2.2, 5.4.2.5
   D-glucose 1-phosphate + 2 H+ + 1.44601 prot_W0TFF9 → D-glucose 6-phosphate  (cytoplasm)
   Genes: PGM3 [KLMA_80051]